Microcystis_aeruginosa_PCC_9808_net_KBase_model (jackmeersman/ComputationalBiologyResearch): Reactions with no subsystem (part 1 of 3)
Organism: Microcystis aeruginosa PCC 9808
329 reactions and 316 genes.

1. quinone reductase, EC 1.6.5.2, 1.6.99.6
   NADPH + H+ + Ubiquinone-8 → NADP + Ubiquinol-8  (cytosol_0)
   Genes: (kb|g.24955.CDS.1503) and (kb|g.24955.CDS.493) and (kb|g.24955.CDS.1990 or kb|g.24955.CDS.2846) and (kb|g.24955.CDS.2128) and (kb|g.24955.CDS.4625 or kb|g.24955.CDS.4175 or kb|g.24955.CDS.5299)

2. Biotin synthase, EC 2.8.1.6
   S-Adenosyl-L-methionine + S + Dethiobiotin → L-Methionine + H+ + BIOT + 5'-Deoxyadenosine  (cytosol_0)
   Genes: kb|g.24955.CDS.4352

3. aminopeptidase, EC 3.4.13.18
   H2O + Gly-Met ⇌ Glycine + L-Methionine  (cytosol_0)
   Genes: ((kb|g.24955.CDS.1328 or kb|g.24955.CDS.3108)) or ((kb|g.24955.CDS.4965))

4. aminopeptidase, EC 3.4.13.18
   H2O + gly-asp-L ⇌ Glycine + L-Aspartate  (cytosol_0)
   Genes: ((kb|g.24955.CDS.1328 or kb|g.24955.CDS.3108)) or ((kb|g.24955.CDS.4965))

5. Gly-Phe aminopeptidase, EC 3.4.11.2
   H2O + Gly-Phe ⇌ Glycine + L-Phenylalanine  (cytosol_0)
   Genes: ((kb|g.24955.CDS.3108 or kb|g.24955.CDS.1328)) or ((kb|g.24955.CDS.4965))

6. aminopeptidase, EC 3.4.13.18
   H2O + L-alanylglycine ⇌ Glycine + L-Alanine  (cytosol_0)
   Genes: ((kb|g.24955.CDS.1328 or kb|g.24955.CDS.3108)) or ((kb|g.24955.CDS.4965))

7. Gly-Try aminopeptidase, EC 3.4.11.2
   H2O + Gly-Tyr ⇌ Glycine + L-Tyrosine  (cytosol_0)
   Genes: ((kb|g.24955.CDS.3108 or kb|g.24955.CDS.1328)) or ((kb|g.24955.CDS.4965))

8. aminopeptidase, EC 3.4.13.18
   H2O + Gly-Gln ⇌ Glycine + L-Glutamine  (cytosol_0)
   Genes: ((kb|g.24955.CDS.1328 or kb|g.24955.CDS.3108)) or ((kb|g.24955.CDS.4965))

9. Gly-Cys aminopeptidase, EC 3.4.11.2
   H2O + Gly-Cys ⇌ Glycine + L-Cysteine  (cytosol_0)
   Genes: ((kb|g.24955.CDS.3108 or kb|g.24955.CDS.1328)) or ((kb|g.24955.CDS.4965))

10. methionyl aminopeptidase
   H2O + gly-glu-L ⇌ L-Glutamate + Glycine  (cytosol_0)
   Genes: ((kb|g.24955.CDS.3108 or kb|g.24955.CDS.1328)) or ((kb|g.24955.CDS.4965))

11. 10-Formyltetrahydrofolate:L-glutamate ligase (ADP-forming), EC 6.3.2.12, 6.3.2.17
   ATP + L-Glutamate + 10-Formyltetrahydrofolate → ADP + Phosphate + H+ + 10-Formyl-THF-L-glutamate  (cytosol_0)
   Genes: (kb|g.24955.CDS.4167) and (kb|g.24955.CDS.4167)

12. methionyl aminopeptidase
   H2O + ala-L-glu-L ⇌ L-Glutamate + L-Alanine  (cytosol_0)
   Genes: ((kb|g.24955.CDS.1328 or kb|g.24955.CDS.3108)) or ((kb|g.24955.CDS.4965))

13. 4-Hydroxy-L-glutamate:2-oxoglutarate aminotransferase, EC 2.6.1.23
   2-Oxoglutarate + 4-Hydroxy-L-glutamate ⇌ L-Glutamate + 4-Hydroxy-2-oxoglutarate  (cytosol_0)
   Genes: kb|g.24955.CDS.823 or kb|g.24955.CDS.22 or kb|g.24955.CDS.5165 or kb|g.24955.CDS.4252 or kb|g.24955.CDS.221

14. gamma glutamyltranspeptidase family protein, EC 2.3.2.2
   L-Glutamate + H+ + L-3-Cyanoalanine → H2O + CO2 + gamma-Glutamyl-3-aminopropiononitrile  (cytosol_0)
   Genes: kb|g.24955.CDS.628

15. Hydrogenobyrinate  <=> Hydrogenobyrinate a,c diamide
   H2O + 2 ATP + 2 L-Glutamine + Hydrogenobyrinate ⇌ 2 ADP + PPi + 2 L-Glutamate + H+ + Hydrogenobyrinate diamide  (cytosol_0)
   Genes: kb|g.24955.CDS.2908 or kb|g.24955.CDS.4006 or kb|g.24955.CDS.3598 or kb|g.24955.CDS.3150

16. ATP:L-glutamate 1-phosphotransferase, EC 2.7.2.13
   ATP + L-Glutamate + H+ ⇌ ADP + L-Glutamyl 1-phosphate  (cytosol_0)
   Genes: kb|g.24955.CDS.2706

17. GramNegativeBiomass auto biomass
   0.00309647 S-Adenosyl-L-methionine + 0.00309647 5-Methyltetrahydrofolate + 0.00309647 Zn2+ + 0.00309647 Fe2+ + 0.184355 L-Proline + 0.00309647 FAD + 0.00309647 Mg + 0.0250106 Peptidoglycan polymer (n subunits) + 0.010648 Dianteisoheptadecanoylphosphatidylethanolamine + 0.219088 L-Glutamate + 0.00309647 Pyridoxal phosphate + 0.0135999 dCTP + 0.127801 L-Methionine + 0.0250106 Bactoprenyl diphosphate + 0.00309647 Putrescine + 0.0250106 core oligosaccharide lipid A + 0.010648 Isoheptadecanoylcardiolipin (B. subtilis) + 0.0472019 L-Tryptophan + DNA replication + 0.427934 L-Alanine + 0.00309647 Sulfate + 0.00309647 Riboflavin + 0.00309647 ACP + 0.00309647 K+ + 0.00309647 NADP + 0.010648 Stearoylcardiolipin (B. subtilis) + 0.200831 L-Asparagine + 0.00309647 Spermidine + 35.5403 H2O + 0.219088 L-Glutamine + 0.00309647 NAD + 0.0184439 TTP + 0.00309647 Siroheme + 0.50987 Glycine + 0.241799 L-Isoleucine + 0.00309647 2-Demethylmenaquinone 8 + 0.00309647 TPP + 0.375389 L-Leucine + RNA transcription + 0.0792636 L-Histidine + 40.1102 ATP + 0.135407 GTP + 0.00309647 CoA + 0.010648 Phosphatidylglycerol dioctadecanoyl + 0.120677 L-Tyrosine + 0.0761465 L-Cysteine + 0.285438 L-Lysine + 0.00309647 Ubiquinone-8 + 0.00309647 Ca2+ + 0.00309647 Heme + 0.00309647 Mn2+ + 0.010648 Anteisoheptadecanoylcardiolipin (B. subtilis) + 0.00309647 10-Formyltetrahydrofolate + 0.352233 L-Valine + 0.010648 Diisoheptadecanoylphosphatidylethanolamine + 0.0841036 CTP + Protein biosynthesis + 0.0908319 UTP + 0.154519 L-Phenylalanine + 0.00309647 Calomide + 0.00309647 Cu2+ + 0.010648 phosphatidylethanolamine dioctadecanoyl + 0.010648 Dianteisoheptadecanoylphosphatidylglycerol + 0.0184439 dATP + 0.0135999 dGTP + 0.00309647 Tetrahydrofolate + 0.010648 Diisoheptadecanoylphosphatidylglycerol + 0.00309647 fe3 + 0.00309647 Menaquinone 8 + 0.246697 L-Arginine + 0.200831 L-Aspartate + 0.00309647 Co2+ + 0.179456 L-Serine + 0.00309647 GSH + 0.00309647 Cl- + 0.211073 L-Threonine → 0.484606 PPi + 40 H+ + 39.9969 Phosphate + 0.00309647 Cobinamide + 0.0250106 Peptidoglycan polymer (n-1 subunits) + 40 ADP + 0.00309647 apo-ACP + 0.00309647 Dimethylbenzimidazole + Biomass  (cytosol_0)

18. Teichoic acid (glucose substituted) export, EC 3.6.3.40
   Prenol-45n teichoic acid-glucose substituted + Peptidoglycan polymer (n-1 subunits) ⇌ H+ + Undecaprenylphosphate + glycerol teichoic acid (n=45), linked, glucose substituted  (cytosol_0)
   Genes: kb|g.24955.CDS.1486

19. Teichoic acid (unsubstituted) export, EC 3.6.3.40
   Prenol-45n teichoic acid + Peptidoglycan polymer (n-1 subunits) ⇌ H+ + Undecaprenylphosphate + glycerol teichoic acid (n=45), linked, unsubstituted  (cytosol_0)
   Genes: kb|g.24955.CDS.1486

20. Teichoic acid (D-alanine substituted) export, EC 3.6.3.40
   Prenol-45n teichoic acid-alanine substituted + Peptidoglycan polymer (n-1 subunits) ⇌ H+ + Undecaprenylphosphate + glycerol teichoic acid (n=45), linked, D-ala substituted  (cytosol_0)
   Genes: kb|g.24955.CDS.1486

21. Peptidoglycan subunit synthesis
   Undecaprenyl-diphospho-N-acetylmuramoyl--N-acetylglucosamine-L-ala-D-glu-meso-2-6-diaminopimeloyl-D-ala-D-ala + Peptidoglycan polymer (n-1 subunits) ⇌ Bactoprenyl diphosphate + Peptidoglycan polymer (n subunits)  (cytosol_0)
   Genes: kb|g.24955.CDS.2084 or kb|g.24955.CDS.3690 or kb|g.24955.CDS.2298

22. methionyl aminopeptidase
   H2O + ala-L-Thr-L ⇌ L-Alanine + L-Threonine  (cytosol_0)
   Genes: ((kb|g.24955.CDS.3108 or kb|g.24955.CDS.1328)) or ((kb|g.24955.CDS.4965))

23. aminopeptidase, EC 3.4.13.18
   H2O + Ala-Gln ⇌ L-Alanine + L-Glutamine  (cytosol_0)
   Genes: ((kb|g.24955.CDS.1328 or kb|g.24955.CDS.3108)) or ((kb|g.24955.CDS.4965))

24. aminopeptidase, EC 3.4.13.18
   H2O + ala-L-asp-L ⇌ L-Alanine + L-Aspartate  (cytosol_0)
   Genes: ((kb|g.24955.CDS.3108 or kb|g.24955.CDS.1328)) or ((kb|g.24955.CDS.4965))

25. aminopeptidase, EC 3.4.13.18
   H2O + Ala-His ⇌ L-Alanine + L-Histidine  (cytosol_0)
   Genes: ((kb|g.24955.CDS.1328 or kb|g.24955.CDS.3108)) or ((kb|g.24955.CDS.4965))

26. methionyl aminopeptidase
   H2O + H+ + met-L-ala-L ⇌ L-Alanine + L-Methionine  (cytosol_0)
   Genes: ((kb|g.24955.CDS.3108 or kb|g.24955.CDS.1328)) or ((kb|g.24955.CDS.4965))

27. L-Histidinol:NAD+ oxidoreductase, EC 1.1.1.23
   H2O + 2 NAD + L-Histidinol ⇌ 2 NADH + 3 H+ + L-Histidine  (cytosol_0)
   Genes: kb|g.24955.CDS.802 or kb|g.24955.CDS.2250 or kb|g.24955.CDS.392

28. Gly-Leu aminopeptidase, EC 3.4.11.2
   H2O + Gly-Leu ⇌ Glycine + L-Leucine  (cytosol_0)
   Genes: ((kb|g.24955.CDS.3108 or kb|g.24955.CDS.1328)) or ((kb|g.24955.CDS.4965))

29. Glycodeoxycholate amidohydrolase, EC 3.5.1.24
   H2O + Glycodeoxycholate ⇌ Glycine + Deoxycholate  (cytosol_0)
   Genes: kb|g.24955.CDS.2445 or kb|g.24955.CDS.1216

30. methionyl aminopeptidase
   H2O + gly-asn-L ⇌ Glycine + L-Asparagine  (cytosol_0)
   Genes: ((kb|g.24955.CDS.3108 or kb|g.24955.CDS.1328)) or ((kb|g.24955.CDS.4965))

31. Taurodeoxycholate amidohydrolase, EC 3.5.1.24
   H2O + Taurodeoxycholate ⇌ Taurine + Deoxycholate  (cytosol_0)
   Genes: kb|g.24955.CDS.2445 or kb|g.24955.CDS.1216

32. thiazole phosphate synthesis
   ATP + L-Tyrosine + L-Cysteine + 1-deoxy-D-xylulose5-phosphate → H2O + CO2 + PPi + AMP + L-Alanine + 2 H+ + 4-Methyl-5--2-phosphoethyl-thiazole + 4-Hydroxy-benzylalcohol  (cytosol_0)
   Genes: (kb|g.24955.CDS.1673) and (kb|g.24955.CDS.592) and (kb|g.24955.CDS.1282) and (kb|g.24955.CDS.3757 or kb|g.24955.CDS.4141 or kb|g.24955.CDS.4933 or kb|g.24955.CDS.3860 or kb|g.24955.CDS.3115)

33. Biotin:apo-[propionyl-CoA:carbon-dioxide ligase (ADP-forming)], EC 6.3.4.10
   ATP + BIOT + Apo-[propionyl-CoA-carboxylase (ATP-hydrolysing)] ⇌ PPi + AMP + H+ + Holo-[propionyl-CoA-carboxylase (ATP-hydrolysing)]  (cytosol_0)
   Genes: kb|g.24955.CDS.4050

34. FACOAL160(ISO), EC 6.2.1.3
   ATP + CoA + fa6 → PPi + AMP + fa6coa  (cytosol_0)
   Genes: kb|g.24955.CDS.1183 or kb|g.24955.CDS.2849 or kb|g.24955.CDS.4904 or kb|g.24955.CDS.2312 or kb|g.24955.CDS.2076 or kb|g.24955.CDS.2188 or kb|g.24955.CDS.309 or kb|g.24955.CDS.2074 or kb|g.24955.CDS.1020 or kb|g.24955.CDS.2932 or kb|g.24955.CDS.422 or kb|g.24955.CDS.5 or kb|g.24955.CDS.1013 or kb|g.24955.CDS.1878 or kb|g.24955.CDS.653 or kb|g.24955.CDS.2707 or kb|g.24955.CDS.2907 or kb|g.24955.CDS.2190 or kb|g.24955.CDS.2964

35. isohexadecanoyl-1-acylglycerol-3-phosphate O-acyltransferase, EC 2.3.1.51
   fa6coa + 1-isohexadecanoyl-sn-glycerol 3-phosphate → CoA + H+ + 1,2-diisohexadecanoyl-sn-glycerol 3-phosphate  (cytosol_0)
   Genes: kb|g.24955.CDS.413

36. isohexadecanoyl-phosphatidate cytidylyltransferase, EC 2.7.7.41
   CTP + 1,2-diisohexadecanoyl-sn-glycerol 3-phosphate ⇌ PPi + H+ + CDP-1,2-diisohexadecanoylglycerol  (cytosol_0)
   Genes: kb|g.24955.CDS.2752

37. isohexadecanoyl-CDPdiacylglycerol:sn-glycerol-3-phosphate 3-phosphatidyltransferase, EC 2.7.8.5
   Glycerol-3-phosphate + CDP-1,2-diisohexadecanoylglycerol ⇌ CMP + Diisohexadecanoylphosphatidylglycerophosphate  (cytosol_0)
   Genes: kb|g.24955.CDS.2557

38. isohexadecanoyl-Diacylglycerol kinase, EC 2.7.1.107
   ATP + 1,2-Diisohexadecanoyl-sn-glycerol ⇌ ADP + 1,2-diisohexadecanoyl-sn-glycerol 3-phosphate  (cytosol_0)
   Genes: kb|g.24955.CDS.940

39. isohexadecanoyl-glycerol-3-phosphate O-acyltransferase, EC 2.3.1.15
   Glycerol-3-phosphate + fa6coa → CoA + 1-isohexadecanoyl-sn-glycerol 3-phosphate  (cytosol_0)
   Genes: (kb|g.24955.CDS.2030) and (kb|g.24955.CDS.1968)

40. 14-methyl-pentadecanoyl-ACP:[acyl-carrier-protein] transferase, EC 2.3.1.0
   CoA + 2 H+ + 14-methyl-pentadecanoyl-ACP ⇌ fa6coa + ACP  (cytosol_0)
   Genes: kb|g.24955.CDS.1883 or kb|g.24955.CDS.1437 or kb|g.24955.CDS.2130 or kb|g.24955.CDS.2903 or kb|g.24955.CDS.1696 or kb|g.24955.CDS.2215

41. Acyl carrier protein acetyltransferase
   CoA + Myristoyl-ACP ⇌ Myristoyl-CoA + ACP  (cytosol_0)
   Genes: kb|g.24955.CDS.1696 or kb|g.24955.CDS.2903 or kb|g.24955.CDS.2215 or kb|g.24955.CDS.1437 or kb|g.24955.CDS.1883 or kb|g.24955.CDS.2130

42. myristoyl-glycerol-3-phosphate O-acyltransferase, EC 2.3.1.15
   Glycerol-3-phosphate + Myristoyl-CoA → CoA + 1-tetradecanoyl-sn-glycerol 3-phosphate  (cytosol_0)
   Genes: (kb|g.24955.CDS.2030) and (kb|g.24955.CDS.1968)

43. 1-tetradecanoyl-sn-glycerol 3-phosphate O-acyltransferase (n-C14:0), EC 2.3.1.51
   H+ + Myristoyl-ACP + 1-tetradecanoyl-sn-glycerol 3-phosphate → ACP + 1,2-ditetradecanoyl-sn-glycerol 3-phosphate  (cytosol_0)
   Genes: kb|g.24955.CDS.413

44. stearyl-ACP:[acyl-carrier-protein] transferase, EC 2.3.1.3
   CoA + H+ + Octodecanoyl-ACP ⇌ strcoa + ACP  (cytosol_0)
   Genes: kb|g.24955.CDS.2215 or kb|g.24955.CDS.1696 or kb|g.24955.CDS.2903 or kb|g.24955.CDS.2130 or kb|g.24955.CDS.1437 or kb|g.24955.CDS.1883

45. stearoyl-1-acylglycerol-3-phosphate O-acyltransferase, EC 2.3.1.51
   H+ + strcoa + 1-octadecanoyl-sn-glycerol 3-phosphate → CoA + 1,2-dioctadecanoyl-sn-glycerol 3-phosphate  (cytosol_0)
   Genes: kb|g.24955.CDS.413

46. CDP-diacylglycerol synthetase (n-C18:0), EC 2.7.7.41
   CTP + 1,2-dioctadecanoyl-sn-glycerol 3-phosphate ⇌ PPi + H+ + CDP-1,2-dioctadecanoylglycerol  (cytosol_0)
   Genes: kb|g.24955.CDS.2752

47. Phosphatidylglycerol synthase (n-C18:0), EC 2.7.8.5
   Glycerol-3-phosphate + CDP-1,2-dioctadecanoylglycerol ⇌ CMP + Phosphatidylglycerophosphate dioctadecanoyl  (cytosol_0)
   Genes: kb|g.24955.CDS.2557

48. phosphatidylglycerol phosphate phosphatase (n-C18:0), EC 3.1.3.27
   H2O + Phosphatidylglycerophosphate dioctadecanoyl → H+ + Phosphate + Phosphatidylglycerol dioctadecanoyl  (cytosol_0)
   Genes: unknown gene

49. stearoyl-cardiolipin synthase
   2 Phosphatidylglycerol dioctadecanoyl → Glycerol + Stearoylcardiolipin (B. subtilis)  (cytosol_0)
   Genes: unknown gene

50. Phosphatidylserine syntase (n-C18:0), EC 2.7.8.8
   L-Serine + CDP-1,2-dioctadecanoylglycerol → phosphatidylserine dioctadecanoyl + CMP + 2 H+  (cytosol_0)
   Genes: unknown gene

51. Phosphatidylserine decarboxylase (n-C18:0), EC 4.1.1.65
   phosphatidylserine dioctadecanoyl + 2 H+ → phosphatidylethanolamine dioctadecanoyl + CO2  (cytosol_0)
   Genes: unknown gene

52. diacylglycerol kinase (n-C18:0), EC 2.7.1.107
   ATP + 1,2-Diacyl-sn-glycerol dioctadecanoyl ⇌ ADP + 1,2-dioctadecanoyl-sn-glycerol 3-phosphate  (cytosol_0)
   Genes: kb|g.24955.CDS.940

53. 13-methyl-tetra-decanoyl-ACP:[acyl-carrier-protein] transferase, EC 2.3.1.0
   CoA + 2 H+ + 13-methyl-tetra-decanoyl-ACP ⇌ fa3coa + ACP  (cytosol_0)
   Genes: kb|g.24955.CDS.2215 or kb|g.24955.CDS.2903 or kb|g.24955.CDS.1696 or kb|g.24955.CDS.2130 or kb|g.24955.CDS.1437 or kb|g.24955.CDS.1883

54. isopentadecanoyl-glycerol-3-phosphate O-acyltransferase, EC 2.3.1.15
   Glycerol-3-phosphate + fa3coa → CoA + 1-isopentadecanoyl-sn-glycerol 3-phosphate  (cytosol_0)
   Genes: (kb|g.24955.CDS.2030) and (kb|g.24955.CDS.1968)

55. isopentadecanoyl-1-acylglycerol-3-phosphate O-acyltransferase, EC 2.3.1.51
   fa3coa + 1-isopentadecanoyl-sn-glycerol 3-phosphate → CoA + H+ + 1,2-diisopentadecanoyl-sn-glycerol 3-phosphate  (cytosol_0)
   Genes: kb|g.24955.CDS.413

56. isopentadecanoyl-Diacylglycerol kinase, EC 2.7.1.107
   ATP + 1,2-Diisopentadecanoyl-sn-glycerol ⇌ ADP + 1,2-diisopentadecanoyl-sn-glycerol 3-phosphate  (cytosol_0)
   Genes: kb|g.24955.CDS.940

57. isopentadecanoyl-phosphatidate cytidylyltransferase, EC 2.7.7.41
   CTP + 1,2-diisopentadecanoyl-sn-glycerol 3-phosphate ⇌ PPi + H+ + CDP-1,2-diisopentadecanoylglycerol  (cytosol_0)
   Genes: kb|g.24955.CDS.2752

58. isopentadecanoyl-CDPdiacylglycerol:sn-glycerol-3-phosphate 3-phosphatidyltransferase, EC 2.7.8.5
   Glycerol-3-phosphate + CDP-1,2-diisopentadecanoylglycerol ⇌ CMP + Diisopentadecanoylphosphatidylglycerophosphate  (cytosol_0)
   Genes: kb|g.24955.CDS.2557

59. 2-methylbutanoyl-CoA:[acyl-carrier-protein] transferase, EC 2.3.1.0
   2-Methylbutyryl-CoA + ACP ⇌ CoA + H+ + 2-methylbutyryl-ACP  (cytosol_0)
   Genes: kb|g.24955.CDS.1437 or kb|g.24955.CDS.1883 or kb|g.24955.CDS.2130 or kb|g.24955.CDS.1696 or kb|g.24955.CDS.2903 or kb|g.24955.CDS.2215

60. 4-methyl-3-oxo-hexanoyl-ACP:malonyl-[acyl-carrier-protein] C-acyltransferase (decarboxylating), EC 2.3.1.0
   Malonyl-acyl-carrierprotein- + 2-methylbutyryl-ACP → CO2 + ACP + 4-methyl-3-oxo-hexanoyl-ACP  (cytosol_0)
   Genes: (kb|g.24955.CDS.3810 or kb|g.24955.CDS.4781) and (kb|g.24955.CDS.2774)

61. 2-methylpropionyl-CoA:[acyl-carrier-protein] transferase, EC 2.3.1.0
   Isobutyryl-CoA + ACP ⇌ CoA + H+ + isobutyryl-ACP  (cytosol_0)
   Genes: kb|g.24955.CDS.1437 or kb|g.24955.CDS.1883 or kb|g.24955.CDS.2130 or kb|g.24955.CDS.2903 or kb|g.24955.CDS.1696 or kb|g.24955.CDS.2215

62. 2-methylpropionyl-ACP:malonyl-[acyl-carrier-protein] C-acyltransferase (decarboxylating), EC 2.3.1.0
   Malonyl-acyl-carrierprotein- + isobutyryl-ACP → CO2 + ACP + 4-methyl-3-oxo-pentanoyl-ACP  (cytosol_0)
   Genes: (kb|g.24955.CDS.2774) and (kb|g.24955.CDS.4781 or kb|g.24955.CDS.3810)

63. 14-methyl-hexa-decanoyl-ACP:[acyl-carrier-protein] transferase, EC 2.3.1.0
   CoA + 2 H+ + 14-methyl-hexa-decanoyl-ACP ⇌ fa12coa + ACP  (cytosol_0)
   Genes: kb|g.24955.CDS.1696 or kb|g.24955.CDS.2903 or kb|g.24955.CDS.2215 or kb|g.24955.CDS.1437 or kb|g.24955.CDS.1883 or kb|g.24955.CDS.2130

64. anteisoheptadecanoyl-1-acylglycerol-3-phosphate O-acyltransferase, EC 2.3.1.51
   fa12coa + 1-anteisoheptadecanoyl-sn-glycerol 3-phosphate → CoA + H+ + 1,2-dianteisoheptadecanoyl-sn-glycerol 3-phosphate  (cytosol_0)
   Genes: kb|g.24955.CDS.413

65. anteisoheptadecanoyl-Diacylglycerol kinase, EC 2.7.1.107
   ATP + 1,2-Dianteisoheptadecanoyl-sn-glycerol ⇌ ADP + 1,2-dianteisoheptadecanoyl-sn-glycerol 3-phosphate  (cytosol_0)
   Genes: kb|g.24955.CDS.940

66. anteisoheptadecanoyl-phosphatidate cytidylyltransferase, EC 2.7.7.41
   CTP + 1,2-dianteisoheptadecanoyl-sn-glycerol 3-phosphate ⇌ PPi + H+ + CDP-1,2-dianteisoheptadecanoylglycerol  (cytosol_0)
   Genes: kb|g.24955.CDS.2752

67. anteisoheptadecanoyl-CDPdiacylglycerol:sn-glycerol-3-phosphate 3-phosphatidyltransferase, EC 2.7.8.5
   Glycerol-3-phosphate + CDP-1,2-dianteisoheptadecanoylglycerol ⇌ CMP + Dianteisoheptadecanoylphosphatidylglycerophosphate  (cytosol_0)
   Genes: kb|g.24955.CDS.2557

68. anteisoheptadecanoyl-Phosphatidylglycerophosphate phosphohydrolase, EC 3.1.3.27
   H2O + Dianteisoheptadecanoylphosphatidylglycerophosphate → Dianteisoheptadecanoylphosphatidylglycerol + H+ + Phosphate  (cytosol_0)
   Genes: unknown gene

69. anteisoheptadecanoyl-cardiolipin synthase
   2 Dianteisoheptadecanoylphosphatidylglycerol → Anteisoheptadecanoylcardiolipin (B. subtilis) + Glycerol  (cytosol_0)
   Genes: unknown gene

70. anteisoheptadecanoyl-CDPdiacylglycerol-serine O-phosphatidyltransferase, EC 2.7.8.8
   L-Serine + CDP-1,2-dianteisoheptadecanoylglycerol → Dianteisoheptadecanoylphosphatidylserine + CMP + 2 H+  (cytosol_0)
   Genes: unknown gene

71. anteisoheptadecanoyl-phosphatidylserine decarboxylase, EC 4.1.1.65
   Dianteisoheptadecanoylphosphatidylserine + 2 H+ → CO2 + Dianteisoheptadecanoylphosphatidylethanolamine  (cytosol_0)
   Genes: unknown gene

72. anteisoheptadecanoyl-glycerol-3-phosphate O-acyltransferase, EC 2.3.1.15
   Glycerol-3-phosphate + fa12coa → CoA + 1-anteisoheptadecanoyl-sn-glycerol 3-phosphate  (cytosol_0)
   Genes: (kb|g.24955.CDS.2030) and (kb|g.24955.CDS.1968)

73. 12-methyl-tetra-decanoyl-ACP:[acyl-carrier-protein] transferase, EC 2.3.1.0
   CoA + 2 H+ + 12-methyl-tetra-decanoyl-ACP ⇌ fa4coa + ACP  (cytosol_0)
   Genes: kb|g.24955.CDS.1696 or kb|g.24955.CDS.2903 or kb|g.24955.CDS.2215 or kb|g.24955.CDS.1437 or kb|g.24955.CDS.1883 or kb|g.24955.CDS.2130

74. anteisopentadecanoyl-glycerol-3-phosphate O-acyltransferase, EC 2.3.1.15
   Glycerol-3-phosphate + fa4coa → CoA + 1-anteisopentadecanoyl-sn-glycerol 3-phosphate  (cytosol_0)
   Genes: (kb|g.24955.CDS.2030) and (kb|g.24955.CDS.1968)

75. anteisopentadecanoyl-1-acylglycerol-3-phosphate O-acyltransferase, EC 2.3.1.51
   fa4coa + 1-anteisopentadecanoyl-sn-glycerol 3-phosphate → CoA + H+ + 1,2-dianteisopentadecanoyl-sn-glycerol 3-phosphate  (cytosol_0)
   Genes: kb|g.24955.CDS.413

76. anteisopentadecanoyl-phosphatidate cytidylyltransferase, EC 2.7.7.41
   CTP + 1,2-dianteisopentadecanoyl-sn-glycerol 3-phosphate ⇌ PPi + H+ + CDP-1,2-dianteisopentadecanoylglycerol  (cytosol_0)
   Genes: kb|g.24955.CDS.2752

77. anteisopentadecanoyl-CDPdiacylglycerol:sn-glycerol-3-phosphate 3-phosphatidyltransferase, EC 2.7.8.5
   Glycerol-3-phosphate + CDP-1,2-dianteisopentadecanoylglycerol ⇌ CMP + Dianteisopentadecanoylphosphatidylglycerophosphate  (cytosol_0)
   Genes: kb|g.24955.CDS.2557

78. anteisopentadecanoyl-Diacylglycerol kinase, EC 2.7.1.107
   ATP + 1,2-Dianteisopentadecanoyl-sn-glycerol ⇌ ADP + 1,2-dianteisopentadecanoyl-sn-glycerol 3-phosphate  (cytosol_0)
   Genes: kb|g.24955.CDS.940

79. 12-methyl-tridecanoyl-ACP:[acyl-carrier-protein] transferase, EC 2.3.1.0
   CoA + 2 H+ + 12-methyl-tridecanoyl-ACP ⇌ fa1coa + ACP  (cytosol_0)
   Genes: kb|g.24955.CDS.2130 or kb|g.24955.CDS.1883 or kb|g.24955.CDS.1437 or kb|g.24955.CDS.2215 or kb|g.24955.CDS.2903 or kb|g.24955.CDS.1696

80. isotetradecanoyl-1-acylglycerol-3-phosphate O-acyltransferase, EC 2.3.1.51
   fa1coa + 1-isotetradecanoyl-sn-glycerol 3-phosphate → CoA + H+ + 1,2-diisotetradecanoyl-sn-glycerol 3-phosphate  (cytosol_0)
   Genes: kb|g.24955.CDS.413

81. isotetradecanoyl-phosphatidate cytidylyltransferase, EC 2.7.7.41
   CTP + 1,2-diisotetradecanoyl-sn-glycerol 3-phosphate ⇌ PPi + H+ + CDP-1,2-diisotetradecanoylglycerol  (cytosol_0)
   Genes: kb|g.24955.CDS.2752

82. isotetradecanoyl-CDPdiacylglycerol:sn-glycerol-3-phosphate 3-phosphatidyltransferase, EC 2.7.8.5
   Glycerol-3-phosphate + CDP-1,2-diisotetradecanoylglycerol ⇌ CMP + Diisotetradecanoylphosphatidylglycerophosphate  (cytosol_0)
   Genes: kb|g.24955.CDS.2557

83. isotetradecanoyl-Diacylglycerol kinase, EC 2.7.1.107
   ATP + 1,2-Diisotetradecanoyl-sn-glycerol ⇌ ADP + 1,2-diisotetradecanoyl-sn-glycerol 3-phosphate  (cytosol_0)
   Genes: kb|g.24955.CDS.940

84. isotetradecanoyl-glycerol-3-phosphate O-acyltransferase, EC 2.3.1.15
   Glycerol-3-phosphate + fa1coa → CoA + 1-isotetradecanoyl-sn-glycerol 3-phosphate  (cytosol_0)
   Genes: (kb|g.24955.CDS.2030) and (kb|g.24955.CDS.1968)

85. 15-methyl-hexa-decanoyl-ACP:[acyl-carrier-protein] transferase, EC 2.3.1.0
   CoA + 2 H+ + 15-methyl-hexa-decanoyl-ACP ⇌ fa11coa + ACP  (cytosol_0)
   Genes: kb|g.24955.CDS.2130 or kb|g.24955.CDS.1437 or kb|g.24955.CDS.1883 or kb|g.24955.CDS.2215 or kb|g.24955.CDS.1696 or kb|g.24955.CDS.2903

86. isoheptadecanoyl-glycerol-3-phosphate O-acyltransferase, EC 2.3.1.15
   Glycerol-3-phosphate + fa11coa → CoA + 1-isoheptadecanoyl-sn-glycerol 3-phosphate  (cytosol_0)
   Genes: (kb|g.24955.CDS.1968) and (kb|g.24955.CDS.2030)

87. isoheptadecanoyl-1-acylglycerol-3-phosphate O-acyltransferase, EC 2.3.1.51
   fa11coa + 1-isoheptadecanoyl-sn-glycerol 3-phosphate → CoA + H+ + 1,2-diisoheptadecanoyl-sn-glycerol 3-phosphate  (cytosol_0)
   Genes: kb|g.24955.CDS.413

88. isoheptadecanoyl-Diacylglycerol kinase, EC 2.7.1.107
   ATP + 1,2-Diisoheptadecanoyl-sn-glycerol ⇌ ADP + 1,2-diisoheptadecanoyl-sn-glycerol 3-phosphate  (cytosol_0)
   Genes: kb|g.24955.CDS.940

89. isoheptadecanoyl-phosphatidate cytidylyltransferase, EC 2.7.7.41
   CTP + 1,2-diisoheptadecanoyl-sn-glycerol 3-phosphate ⇌ PPi + H+ + CDP-1,2-diisoheptadecanoylglycerol  (cytosol_0)
   Genes: kb|g.24955.CDS.2752

90. isoheptadecanoyl-CDPdiacylglycerol:sn-glycerol-3-phosphate 3-phosphatidyltransferase, EC 2.7.8.5
   Glycerol-3-phosphate + CDP-1,2-diisoheptadecanoylglycerol ⇌ CMP + Diisoheptadecanoylphosphatidylglycerophosphate  (cytosol_0)
   Genes: kb|g.24955.CDS.2557

91. isoheptadecanoyl-Phosphatidylglycerophosphate phosphohydrolase, EC 3.1.3.27
   H2O + Diisoheptadecanoylphosphatidylglycerophosphate → Diisoheptadecanoylphosphatidylglycerol + Phosphate + H+  (cytosol_0)
   Genes: unknown gene

92. isoheptadecanoyl-cardiolipin synthase
   2 Diisoheptadecanoylphosphatidylglycerol → Isoheptadecanoylcardiolipin (B. subtilis) + Glycerol  (cytosol_0)
   Genes: unknown gene

93. isoheptadecanoyl-CDPdiacylglycerol-serine O-phosphatidyltransferase, EC 2.7.8.8
   L-Serine + CDP-1,2-diisoheptadecanoylglycerol → CMP + 2 H+ + Diisoheptadecanoylphosphatidylserine  (cytosol_0)
   Genes: unknown gene

94. isoheptadecanoyl-phosphatidylserine decarboxylase, EC 4.1.1.65
   2 H+ + Diisoheptadecanoylphosphatidylserine → CO2 + Diisoheptadecanoylphosphatidylethanolamine  (cytosol_0)
   Genes: unknown gene

95. 3-methylbutanoyl-CoA:[acyl-carrier-protein] transferase, EC 2.3.1.0
   Isovaleryl-CoA + ACP ⇌ CoA + H+ + isovaleryl-ACP  (cytosol_0)
   Genes: kb|g.24955.CDS.1696 or kb|g.24955.CDS.2903 or kb|g.24955.CDS.2215 or kb|g.24955.CDS.1437 or kb|g.24955.CDS.1883 or kb|g.24955.CDS.2130

96. 3-methylbutanoyl-ACP:malonyl-[acyl-carrier-protein] C-acyltransferase (decarboxylating), EC 2.3.1.0
   Malonyl-acyl-carrierprotein- + isovaleryl-ACP → CO2 + ACP + 5-methyl-3-oxo-hexanoyl-ACP  (cytosol_0)
   Genes: (kb|g.24955.CDS.4781 or kb|g.24955.CDS.3810) and (kb|g.24955.CDS.2774)

97. fatty-acyl-ACP synthase (n-C14:0ACP), mitochondrial
   2 NADP + Myristoyl-ACP + CO2 + H2O + ACP → 2 H+ + Dodecanoyl-ACP + 2 NADPH + Malonyl-acyl-carrierprotein-  (cytosol_0)
   Genes: unknown gene

98. 1-tetradecanoyl-sn-glycerol 3-phosphate O-acyltransferase (n-C12:0), EC 2.3.1.51
   H+ + Dodecanoyl-ACP + 1-dodecanoyl-sn-glycerol 3-phosphate → ACP + 1,2-didodecanoyl-sn-glycerol 3-phosphate  (cytosol_0)
   Genes: kb|g.24955.CDS.413

99. CDP-diacylglycerol synthetase (n-C12:0), EC 2.7.7.41
   CTP + 1,2-didodecanoyl-sn-glycerol 3-phosphate ⇌ PPi + H+ + CDP-1,2-didodecanoylglycerol  (cytosol_0)
   Genes: kb|g.24955.CDS.2752

100. Phosphatidylglycerol synthase (n-C12:0), EC 2.7.8.5
   Glycerol-3-phosphate + CDP-1,2-didodecanoylglycerol ⇌ CMP + Phosphatidylglycerophosphate didodecanoyl  (cytosol_0)
   Genes: kb|g.24955.CDS.2557

101. diacylglycerol kinase (n-C12:0), EC 2.7.1.107
   ATP + 1,2-Diacyl-sn-glycerol didodecanoyl ⇌ ADP + 1,2-didodecanoyl-sn-glycerol 3-phosphate  (cytosol_0)
   Genes: kb|g.24955.CDS.940

102. glycerol-3-phosphate acyltransferase (C12:0), EC 2.3.1.15
   Glycerol-3-phosphate + Dodecanoyl-ACP → ACP + 1-dodecanoyl-sn-glycerol 3-phosphate  (cytosol_0)
   Genes: (kb|g.24955.CDS.1968) and (kb|g.24955.CDS.2030)

103. 7-methyl-octanoyl-ACP:malonyl-[acyl-carrier-protein] C-acyltransferase (decarboxylating), EC 2.3.1.0
   Malonyl-acyl-carrierprotein- + 7-methyl-octanoyl-ACP → CO2 + ACP + 9-methyl-3-oxo-decanoyl-ACP  (cytosol_0)
   Genes: (kb|g.24955.CDS.2774) and (kb|g.24955.CDS.4781 or kb|g.24955.CDS.3810)

104. 9-methyl-3-oxo-decanoyl-ACP:NADP+ oxidoreductase, EC 1.1.1.0
   NADPH + H+ + 9-methyl-3-oxo-decanoyl-ACP ⇌ NADP + 9-methyl-3-hydroxy-decanoyl-ACP  (cytosol_0)
   Genes: kb|g.24955.CDS.638 or kb|g.24955.CDS.2466 or kb|g.24955.CDS.2378 or kb|g.24955.CDS.3841 or kb|g.24955.CDS.3850 or kb|g.24955.CDS.2083 or kb|g.24955.CDS.2365

105. 9-methyl-3-hydroxy-decanoyl-ACP hydro-lyase, EC 4.2.1.0
   9-methyl-3-hydroxy-decanoyl-ACP → 9-methyl-trans-dec-2-enoyl-ACP + H2O  (cytosol_0)
   Genes: unknown gene

106. 9-methyl-trans-dec-2-enoyl-ACP:NAD+ oxidoreductase (A-specific), EC 1.3.1.0
   NADH + H+ + 9-methyl-trans-dec-2-enoyl-ACP → NAD + 9-methyl-decanoyl-ACP  (cytosol_0)
   Genes: kb|g.24955.CDS.1831

107. 9-methyl-decanoyl-ACP:malonyl-[acyl-carrier-protein] C-acyltransferase (decarboxylating), EC 2.3.1.0
   Malonyl-acyl-carrierprotein- + 9-methyl-decanoyl-ACP → CO2 + ACP + 11-methyl-3-oxo-dodecanoyl-ACP  (cytosol_0)
   Genes: (kb|g.24955.CDS.4781 or kb|g.24955.CDS.3810) and (kb|g.24955.CDS.2774)

108. 11-methyl-3-oxo-dodecanoyl-ACP:NADP+ oxidoreductase, EC 1.1.1.0
   NADPH + H+ + 11-methyl-3-oxo-dodecanoyl-ACP ⇌ NADP + 11-methyl-3-hydroxy-dodecanoyl-ACP  (cytosol_0)
   Genes: kb|g.24955.CDS.2466 or kb|g.24955.CDS.638 or kb|g.24955.CDS.2365 or kb|g.24955.CDS.2083 or kb|g.24955.CDS.3841 or kb|g.24955.CDS.2378 or kb|g.24955.CDS.3850